AGORA2 Blautia nov ERR2230067: Vitamin B6 metabolism
Organism: Blautia nov ERR2230067
7 reactions and 4 genes.

- D-Erythrose 4-phosphate + H2O + NAD+ <-> 4-Phospho-D-erythronate + 2 H+ + NADH in the cytosol. Erythrose 4-phosphate dehydrogenase (EC 1.2.1.72), encoded by ERR2230067.contigs.RAST.CDS.1428.
- Glyceraldehyde 3-phosphate + L-glutamine + D-ribulose 5-phosphate(2-) -> L-glutamate + 3 H2O + H+ + phosphate + Pyridoxal 5-phosphate in the cytosol. Pyridoxine biosynthesis glutamine amidotransferase (EC 2.4.2.-), no gene assigned.
- L-glutamate + 2-Oxo-3-hydroxy-4-phosphobutanoate <-> 2-Oxoglutarate + O-Phospho-4-hydroxy-L-threonine in the cytosol. O-Phospho-4-hydroxy-L-threonine:2-oxoglutarate aminotransferase (EC 2.6.1.52), encoded by ERR2230067.contigs.RAST.CDS.3181.
- H2O + O-Phospho-4-hydroxy-L-threonine -> 4-Hydroxy-L-threonine + phosphate in the cytosol. 4-Hydroxy-L-threonine synthase (EC 4.2.3.1), encoded by ERR2230067.contigs.RAST.CDS.865.
- ATP + Pyridoxamine -> ADP + H+ + Pyridoxamine 5-phosphate in the cytosol. Pyridoxamine Kinase (EC 2.7.1.35), encoded by ERR2230067.contigs.RAST.CDS.3124.
- ATP + Pyridoxal -> ADP + H+ + Pyridoxal 5-phosphate in the cytosol. Pyridoxal Kinase (EC 2.7.1.35), encoded by ERR2230067.contigs.RAST.CDS.3124.
- ATP + Pyridoxine -> ADP + H+ + Pyridoxine 5-phosphate in the cytosol. Pyridoxine Kinase (EC 2.7.1.35), encoded by ERR2230067.contigs.RAST.CDS.3124.